One subsystem of EMBL GEMs Hungatella hathewayi DSM 13479, a genome-scale metabolic model of Hungatella hathewayi DSM 13479: 5 reactions and 4 genes.
The model file names no subsystems; reactions are grouped by the subsystem or pathway that their identifiers have in BiGG, VMH, KEGG or MetaCyc, so a group may be only a fragment of its pathway.

1. DCMP deaminase, EC 3.5.4.12
   DCMP + H+ + H2O <=> DUMP + Ammonium  (cytosol)
   Genes: NQ487_RS02475 [WP_039890513_1]

2. DCTP deaminase, EC 3.5.4.13
   CTP + H+ + H2O => Ammonium + UTP  (cytosol)
   Genes: dcd [WP_006776977_1]

3. Pyrimidine-nucleoside phosphorylase (cytosine), EC 2.4.2.2
   Cytosine + Alpha-D-Ribose 1-phosphate => Cytidine + Phosphate  (cytosol)
   Genes: NQ487_RS16050 [WP_006776228_1]

4. ITP:cytidine 5'-phosphotransferase, EC 2.7.1.48
   Cytidine + ITP => CMP + H+ + IDP  (cytosol)
   Genes: udk [WP_006775043_1]

5. Uridine kinase (ITP:Uridine), EC 2.7.1.48
   ITP + Uridine => H+ + IDP + UMP  (cytosol)
   Genes: udk [WP_006775043_1]

Genes: NQ487_RS02475, dcd, udk, NQ487_RS16050

Subsystem: Pyrimidine metabolism